One subsystem of SRR9219946.asm1 (Gibbons-Lab/2021_microbiome_course_data), a genome-scale metabolic model of an organism or community that the file does not name: 5 reactions and 5 genes.
The model file names no subsystems; reactions are grouped by the subsystem or pathway that their identifiers have in BiGG, VMH, KEGG or MetaCyc, so a group may be only a fragment of its pathway.

1. 3  nucleotidase  guanosine 3  phosphate, EC 3.1.3.6
   Guanosine 3 phosphate + H2O <=> Guanosine + Phosphate  (cytosol)
   Genes: k141_40_11

2. Deoxycytidine kinase, EC 2.7.1.145, 2.7.1.213, 2.7.1.74
   ATP + Deoxycytidine => ADP + DCMP + H+  (cytosol)
   Genes: k141_103_2

3. Phosphoribosylformylglycinamidine synthase, EC 6.3.5.3
   ATP + N2-Formyl-N1-(5-phospho-D-ribosyl)glycinamide + L-Glutamine + H2O => ADP + 2-(Formamido)-N1-(5-phospho-D-ribosyl)acetamidine + L-Glutamate + 2 H+ + Phosphate  (cytosol)
   Genes: k141_1_109

4. Phosphoribosylaminoimidazole synthetase, EC 6.3.3.1
   ATP + 2-(Formamido)-N1-(5-phospho-D-ribosyl)acetamidine => ADP + 5-amino-1-(5-phospho-D-ribosyl)imidazole + H+ + Phosphate  (cytosol)
   Genes: k141_111_216

5. Uricase, EC 1.7.3.3
   2 H2O + O2 + Urate => Allantoin + CO2 + Hydrogen peroxide  (cytosol)
   Genes: k141_60_354

Subsystem: Nucleotides and nucleic acids